198214.7 (emmamglass/ProbioticsAndWomensHealth): Glyoxylate and dicarboxylate metabolism
Organism: Shigella flexneri 2a str. 301
17 reactions and 46 genes.
The model file names no subsystems; reactions are grouped by the subsystem or pathway that their identifiers have in BiGG, VMH, KEGG or MetaCyc, so a group may be only a fragment of its pathway.
Gene identifiers with a prefix, such as sfl:SF2440, appear to be sequence matches in KEGG and can belong to other species.

1. Oxalyl-Coa Carboxy-Lyase (Formyl-Coa-Forming), EC 4.1.1.8
   Oxalyl-CoA + H+ => Formyl-CoA + CO2  (cytosol)
   Genes: sfl:SF2440

2. Phosphoglycolate Phosphatase, Glyoxysomal, EC 3.1.3.18
   2-Phosphoglycolate + H2O => Phosphate + Glycolate  (cytosol)
   Genes: bme:BMEI1446 or eum:ECUMN_3843

3. Glyoxylate Reductase (Nadp+), EC 1.1.1.26, 1.1.1.79
   Glycolate + NADP <=> Glyoxalate + NADPH + H+  (cytosol)
   Genes: sfn:SFy_1483 or sfl:SF3587 or elh:ETEC_1098

4. Glyoxylate Carboxy-Lyase (Dimerizing; Tartronate-Semialdehyde-Forming), EC 4.1.1.47
   2 Glyoxalate + H+ <=> Tartronate semialdehyde + CO2  (cytosol)
   Genes: sfl:SF0446

5. Hydroxypyruvate Aldose-Ketose-Isomerase, EC 5.3.1.22
   Hydroxypyruvate <=> Tartronate semialdehyde  (cytosol)
   Genes: myn:MyAD_09055 or nga:Ngar_c07090 or sfx:S0454

6. (R)-Glycerate:NADP+ oxidoreductase, EC 1.1.1.60
   NADP + Glycerate <=> NADPH + H+ + Tartronate semialdehyde  (cytosol)
   Genes: sfl:SF3162

7. 2-Hydroxy-3-Oxopropionate Reductase, EC 1.1.1.60
   NAD + Glycerate <=> NADH + H+ + Tartronate semialdehyde  (cytosol)
   Genes: sfl:SF3162

8. 2-Keto-4-Hydroxyglutaric Aldolase, EC 4.1.3.16, 4.1.3.42
   4-Hydroxy-2-oxoglutarate <=> Pyruvate + Glyoxalate  (cytosol)
   Genes: eco:b1850

9. ICL, EC 4.1.3.1
   D-threo-Isocitric acid <=> Succinate + Glyoxalate  (cytosol)
   Genes: sfl:SF4081

10. (S)-2-Hydroxy-Acid Oxidase, EC 1.1.3.15
   O2 + Glycolate => H2O2 + Glyoxalate  (cytosol)
   Genes: sfl:SF3017a or sfn:SFy_4302 or sft:NCTC1_03270 or ddr:Deide_14060 or eco:b2979 or sus:Acid_0452 or tmai:FVE67_06910

11. (R,R)-Tartrate Hydro-Lyase (Oxaloacetate-Forming), EC 4.2.1.32
   Tartrate => H2O + Oxaloacetate  (cytosol)
   Genes: eco:b3062 or sfv:SFV_3101

12. Formyltetrahydrofolate Hydrolase, EC 3.5.1.10
   H2O + 10-Formyltetrahydrofolate <=> Formate + H+ + Tetrahydrofolate  (cytosol)
   Genes: eoi:ECO111_1560

13. Nad+ Oxidoreductase, EC 1.17.1.9, 1.2.1.2
   NAD + Formate => NADH + CO2  (cytosol)
   Genes: afw:Anae109_3042 or llp:GH975_07620 or sth:STH3295 or dov:DSCO28_57360 or pfq:QQ39_17330 or ery:CP97_05975 or eco:b3893 or nth:Nther_2592 or opr:Ocepr_2030 or atu:Atu1548 or psw:LK03_16515 or smar:SM39_4403 or sfl:SF3968 or mag:amb2674 or sfl:SF3970

14. Aminomethyltransferase, EC 1.4.4.2, 1.8.1.4, 2.1.2.10
   NAD + Glycine + Tetrahydrofolate <=> NADH + CO2 + NH3 + 5-10-Methylenetetrahydrofolate  (cytosol)
   Genes: sfn:SFy_4117 or eco:b2904 or ecoo:ECRM13514_0118 or sfl:SF2889 or msd:MYSTI_06963

15. 1,2-Ethanediol:Nad+ Oxidoreductase, EC 1.1.1.77
   1,2-Ethanediol + NAD <=> NADH + H+ + Glycolaldehyde  (cytosol)
   Genes: sfe:SFxv_3085

16. Glycolaldehyde Dehydrogenase, EC 1.2.1.21
   H2O + NAD + Glycolaldehyde => NADH + 2 H+ + Glycolate  (cytosol)
   Genes: sfl:SF1797

17. CAT, EC 1.11.1.21, 1.11.1.6
   2 H2O2 => 2 H2O + O2  (cytosol)
   Genes: sfl:SF1496

Genes: sfn:SFy_1483, sfl:SF3587, elh:ETEC_1098, sfl:SF3017a, sfn:SFy_4302, sft:NCTC1_03270, ddr:Deide_14060, eco:b2979, sus:Acid_0452, tmai:FVE67_06910, sfl:SF0446, sfl:SF2440, afw:Anae109_3042, llp:GH975_07620, sth:STH3295, dov:DSCO28_57360, pfq:QQ39_17330, ery:CP97_05975, eco:b3893, nth:Nther_2592, opr:Ocepr_2030, atu:Atu1548, psw:LK03_16515, smar:SM39_4403, sfl:SF3968, mag:amb2674, sfl:SF3970, bme:BMEI1446, eum:ECUMN_3843, eco:b3062, sfv:SFV_3101, eoi:ECO111_1560, myn:MyAD_09055, nga:Ngar_c07090, sfx:S0454, sfl:SF3162, eco:b1850, sfn:SFy_4117, eco:b2904, ecoo:ECRM13514_0118, sfl:SF2889, msd:MYSTI_06963, sfe:SFxv_3085, sfl:SF4081, sfl:SF1797, sfl:SF1496